8-amino-7-oxononanoate biosynthesis I in an organism or community that the file does not name
Subsystem of DF (cumbof/muODE), a genome-scale metabolic model of an organism or community that the file does not name. It holds 75 reactions and 5 genes.

reaction | equation | compartment | EC | gene rule | PMID
Dodecanoyl-[acyl-carrier protein]:malonyl-CoA C-acyltransferase(decarboxylating, oxoacyl- and enoyl-reducing) | H+ + NADH + (2E)-Dodecenoyl-[acp] -> NAD + Dodecanoyl-ACP | cytosol | 1.3.1.9 | CP102279_1_1815 or CP102279_1_2617 | -
dodecanoyl-[acyl-carrier-protein]:malonyl-[acyl-carrier-protein] C-acyltransferase (decarboxylating) | H+ + Dodecanoyl-ACP + Malonyl-acyl-carrierprotein- -> CO2 + 3-oxotetradecanoyl-acp + ACP | cytosol | 2.3.1.179, 2.3.1.41 | CP102279_1_1815 or CP102279_1_2614 or CP102279_1_2615 or CP102279_1_2619 | -
(3R)-3-Hydroxytetradecanoyl-[acyl-carrier-protein]:NADP+ oxidoreductase | NADP + HMA <-> H+ + NADPH + 3-oxotetradecanoyl-acp | cytosol | 1.1.1.100 | CP102279_1_1815 or CP102279_1_2615 | -
(3R)-3-Hydroxybutanoyl-[acyl-carrier-protein] hydro-lyase | (R)-3-Hydroxybutanoyl-[acyl-carrier protein] -> H2O + But-2-enoyl-[acyl-carrier protein] | cytosol | 4.2.1.59 | - | -
Butyryl-[acyl-carrier protein]:malonyl-CoA C-acyltransferase(decarboxylating, oxoacyl- and enoyl-reducing) | H+ + NADH + But-2-enoyl-[acyl-carrier protein] -> NAD + Butyryl-ACP | cytosol | 1.3.1.9 | CP102279_1_1815 or CP102279_1_2617 | -
butyryl-[acyl-carrier protein]:malonyl-[acyl-carrier-protein] C-acyltransferase (decarboxylating) | H+ + Butyryl-ACP + Malonyl-acyl-carrierprotein- -> CO2 + 3-Oxohexanoyl-[acp] + ACP | cytosol | 2.3.1.179, 2.3.1.41 | CP102279_1_1815 or CP102279_1_2614 or CP102279_1_2615 or CP102279_1_2619 | -
(3R)-3-Hydroxyhexanoyl-[acyl-carrier-protein]:NADP+ oxidoreductase | NADP + D-3-Hydroxyhexanoyl-[acp] <-> H+ + NADPH + 3-Oxohexanoyl-[acp] | cytosol | 1.1.1.100 | CP102279_1_1815 or CP102279_1_2615 | -
3-hydroxyacyl-[acyl-carrier-protein] dehydratase (n-C4:0) | (R)-3-Hydroxyacyl-[acyl-carrier protein] <-> H2O + But-2-enoyl-[acyl-carrier protein] | cytosol | 4.2.1.59 | - | -
(3R)-3-Hydroxybutanoyl-[acyl-carrier-protein] hydro-lyase | D-3-Hydroxyhexanoyl-[acp] <-> H2O + (2E)-Hexenoyl-[acp] | cytosol | 2.3.1.85, 2.3.1.86 | CP102279_1_1815 or CP102279_1_2615 | -
Hexanoyl-[acyl-carrier protein]:malonyl-CoA C-acyltransferase(decarboxylating, oxoacyl- and enoyl-reducing) | H+ + NADH + (2E)-Hexenoyl-[acp] -> NAD + Hexanoyl-ACP | cytosol | 1.3.1.9 | CP102279_1_1815 or CP102279_1_2617 | -
hexanoyl-[acyl-carrier protein]:malonyl-[acyl-carrier-protein] C-acyltransferase (decarboxylating) | H+ + Hexanoyl-ACP + Malonyl-acyl-carrierprotein- -> CO2 + 3-oxooctanoyl-acp + ACP | cytosol | 2.3.1.179, 2.3.1.41 | CP102279_1_1815 or CP102279_1_2614 or CP102279_1_2615 or CP102279_1_2619 | -
(3R)-3-Hydroxyoctanoyl-[acyl-carrier-protein]:NADP+ oxidoreductase | NADP + (R)-3-Hydroxyoctanoyl-[acyl-carrier protein] <-> H+ + NADPH + 3-oxooctanoyl-acp | cytosol | 1.1.1.100 | CP102279_1_1815 or CP102279_1_2615 | -
(3R)-3-Hydroxypalmitoyl-[acyl-carrier-protein] hydro-lyase | R-3-hydroxypalmitoyl-acyl-carrierprotein- <-> H2O + (2E)-Hexadecenoyl-[acp] | cytosol | 2.3.1.85, 2.3.1.86 | CP102279_1_1815 or CP102279_1_2615 | -
Hexadecanoyl-[acyl-carrier protein]:malonyl-CoA C-acyltransferase(decarboxylating, oxoacyl- and enoyl-reducing) | H+ + NADH + (2E)-Hexadecenoyl-[acp] -> NAD + hexadecanoyl-acp | cytosol | 1.3.1.9 | CP102279_1_1815 or CP102279_1_2617 | -
trans hexadecenoyl-[acp] reductase | H+ + NADH + (2E)-Hexadecenoyl-[acp] -> NAD + Palmitoyl-ACP | cytosol | 1.3.1.9 | CP102279_1_2617 | -
3-oxoacyl-[acyl-carrier-protein] synthase (n-C18:0) | H+ + Malonyl-acyl-carrierprotein- + Palmitoyl-ACP -> CO2 + ACP + 3-Oxooctadecanoyl-[acyl-carrier protein] | cytosol | 2.3.1.179, 2.3.1.41 | CP102279_1_2614 | -
3-oxoacyl-[acyl-carrier-protein] reductase (n-C18:0) | H+ + NADPH + 3-Oxooctadecanoyl-[acyl-carrier protein] <-> NADP + R-3-Hydroxyoctadecanoyl-acyl-carrierprotein- | cytosol | 1.1.1.100 | CP102279_1_2615 | -
3-hydroxyacyl-[acyl-carrier-protein] dehydratase (n-C18:0) | R-3-Hydroxyoctadecanoyl-acyl-carrierprotein- -> H2O + trans-octadec-2-enoyl-[acyl-carrier protein] | cytosol | 4.2.1.59 | - | -
(3R)-3-Hydroxybutanoyl-[acyl-carrier-protein] hydro-lyase | (R)-3-Hydroxyoctanoyl-[acyl-carrier protein] -> H2O + (2E)-Octenoyl-[acp] | cytosol | 2.3.1.85, 2.3.1.86 | CP102279_1_1815 or CP102279_1_2615 | -
Octanoyl-[acyl-carrier protein]:malonyl-CoA C-acyltransferase(decarboxylating, oxoacyl- and enoyl-reducing) | H+ + NADH + (2E)-Octenoyl-[acp] -> NAD + Octanoyl-ACP | cytosol | 1.3.1.9 | CP102279_1_1815 or CP102279_1_2617 | -
Octanoyl-[acyl-carrier protein]:malonyl-[acyl-carrier-protein] C-acyltransferase (decarboxylating) | H+ + Octanoyl-ACP + Malonyl-acyl-carrierprotein- -> CO2 + 3-oxodecanoyl-acp + ACP | cytosol | 2.3.1.179, 2.3.1.41 | CP102279_1_1815 or CP102279_1_2614 or CP102279_1_2615 or CP102279_1_2619 | -
(3R)-3-Hydroxydecanoyl-[acyl-carrier-protein]:NADP+ oxidoreductase | H+ + NADPH + 3-oxodecanoyl-acp -> NADP + (R)-3-Hydroxydecanoyl-[acyl-carrier protein] | cytosol | 1.1.1.100 | CP102279_1_1815 or CP102279_1_2615 | -
(3R)-3-Hydroxybutanoyl-[acyl-carrier-protein] hydro-lyase | (R)-3-Hydroxydecanoyl-[acyl-carrier protein] <-> H2O + (2E)-Decenoyl-[acp] | cytosol | 2.3.1.85, 2.3.1.86 | CP102279_1_1815 or CP102279_1_2615 | -
Decanoyl-[acyl-carrier protein]:malonyl-CoA C-acyltransferase(decarboxylating, oxoacyl- and enoyl-reducing) | H+ + NADH + (2E)-Decenoyl-[acp] -> NAD + Decanoyl-ACP | cytosol | 1.3.1.9 | CP102279_1_1815 or CP102279_1_2617 | -
Decanoyl-[acyl-carrier protein]:malonyl-[acyl-carrier-protein] C-acyltransferase (decarboxylating) | H+ + Decanoyl-ACP + Malonyl-acyl-carrierprotein- -> CO2 + 3-oxododecanoyl-acp + ACP | cytosol | 2.3.1.179, 2.3.1.41 | CP102279_1_1815 or CP102279_1_2614 or CP102279_1_2615 or CP102279_1_2619 | -
(3R)-3-Hydroxydodecanoyl-[acyl-carrier-protein]:NADP+ oxidoreductase | NADP + D-3-Hydroxydodecanoyl-[acp] <-> H+ + NADPH + 3-oxododecanoyl-acp | cytosol | 1.1.1.100 | CP102279_1_1815 or CP102279_1_2615 | -
(3R)-3-Hydroxypalmitoyl-[acyl-carrier-protein] hydro-lyase | HMA <-> H2O + (2E)-Tetradecenoyl-[acp] | cytosol | 2.3.1.85, 2.3.1.86 | CP102279_1_1815 or CP102279_1_2615 | -
Tetradecanoyl-[acyl-carrier protein]:malonyl-CoA C-acyltransferase(decarboxylating, oxoacyl- and enoyl-reducing) | H+ + NADH + (2E)-Tetradecenoyl-[acp] -> NAD + Myristoyl-ACP | cytosol | 1.3.1.9 | CP102279_1_1815 or CP102279_1_2617 | -
Tetradecanoyl-[acyl-carrier protein]:malonyl-[acyl-carrier-protein] C-acyltransferase (decarboxylating) | H+ + Myristoyl-ACP + Malonyl-acyl-carrierprotein- -> CO2 + 3-oxohexadecanoyl-acp + ACP | cytosol | 2.3.1.179, 2.3.1.41 | CP102279_1_1815 or CP102279_1_2614 or CP102279_1_2615 or CP102279_1_2619 | -
(3R)-3-Hydroxypalmitoyl-[acyl-carrier-protein]:NADP+ oxidoreductase | NADP + R-3-hydroxypalmitoyl-acyl-carrierprotein- <-> H+ + NADPH + 3-oxohexadecanoyl-acp | cytosol | 1.1.1.100 | CP102279_1_1815 or CP102279_1_2615 | -
(3R)-3-Hydroxybutanoyl-[acyl-carrier protein]:NADP+ oxidoreductase | NADP + (R)-3-Hydroxybutanoyl-[acyl-carrier protein] <-> H+ + NADPH + Acetoacetyl-ACP | cytosol | 1.1.1.100 | CP102279_1_1815 or CP102279_1_2615 | -
Acyl-[acyl-carrier-protein]:malonyl-[acyl-carrier-protein] C-acyltransferase (decarboxylating) | H+ + Malonyl-acyl-carrierprotein- + Acetyl-ACP -> CO2 + Acetoacetyl-ACP + ACP | cytosol | 2.3.1.179, 2.3.1.41 | CP102279_1_1815 or CP102279_1_2614 or CP102279_1_2615 or CP102279_1_2619 | -
4-methyl-3-oxo-hexanoyl-ACP:NADP+ oxidoreductase | H+ + NADPH + 4-methyl-3-oxo-hexanoyl-ACP <-> NADP + 4-methyl-3-hydroxy-hexanoyl-ACP | cytosol | 1.1.1.100 | CP102279_1_2615 | -
6-methyl-3-oxo-octanoyl-ACP:NADP+ oxidoreductase | H+ + NADPH + 6-methyl-3-oxo-octanoyl-ACP <-> NADP + 6-methyl-3-hydroxy-octanoyl-ACP | cytosol | 1.1.1.100 | CP102279_1_2615 | -
8-methyl-3-oxo-decanoyl-ACP:NADP+ oxidoreductase | H+ + NADPH + 8-methyl-3-oxo-decanoyl-ACP <-> NADP + 8-methyl-3-hydroxy-decanoyl-ACP | cytosol | 1.1.1.100 | CP102279_1_2615 | -
10-methyl-3-oxo-dodecanoyl-ACP:NADP+ oxidoreductase | H+ + NADPH + 10-methyl-3-oxo-dodecanoyl-ACP <-> NADP + 10-methyl-3-hydroxy-dodecanoyl-ACP | cytosol | 1.1.1.100 | CP102279_1_2615 | -
12-methyl-3-oxo-tetra-decanoyl-ACP:NADP+ oxidoreductase | H+ + NADPH + 12-methyl-3-oxo-tetra-decanoyl-ACP <-> NADP + 12-methyl-3-hydroxy-tetra-decanoyl-ACP | cytosol | 1.1.1.100 | CP102279_1_2615 | -
14-methyl-3-oxo-hexa-decanoyl-ACP:NADP+ oxidoreductase | H+ + NADPH + 14-methyl-3-oxo-hexa-decanoyl-ACP <-> NADP + 14-methyl-3-hydroxy-hexa-decanoyl-ACP | cytosol | 1.1.1.100 | CP102279_1_2615 | -
5-methyl-3-oxo-hexanoyl-ACP:NADP+ oxidoreductase | H+ + NADPH + 5-methyl-3-oxo-hexanoyl-ACP <-> NADP + 5-methyl-3-hydroxy-hexanoyl-ACP | cytosol | 1.1.1.100 | CP102279_1_2615 | -
7-methyl-3-oxo-octanoyl-ACP:NADP+ oxidoreductase | H+ + NADPH + 7-methyl-3-oxo-octanoyl-ACP <-> NADP + 7-methyl-3-hydroxy-octanoyl-ACP | cytosol | 1.1.1.100 | CP102279_1_2615 | -
9-methyl-3-oxo-decanoyl-ACP:NADP+ oxidoreductase | H+ + NADPH + 9-methyl-3-oxo-decanoyl-ACP <-> NADP + 9-methyl-3-hydroxy-decanoyl-ACP | cytosol | 1.1.1.100 | CP102279_1_2615 | -
11-methyl-3-oxo-dodecanoyl-ACP:NADP+ oxidoreductase | H+ + NADPH + 11-methyl-3-oxo-dodecanoyl-ACP <-> NADP + 11-methyl-3-hydroxy-dodecanoyl-ACP | cytosol | 1.1.1.100 | CP102279_1_2615 | -
13-methyl-3-oxo-tetra-decanoyl-ACP:NADP+ oxidoreductase | H+ + NADPH + 13-methyl-3-oxo-tetra-decanoyl-ACP <-> NADP + 13-methyl-3-hydroxy-tetra-decanoyl-ACP | cytosol | 1.1.1.100 | CP102279_1_2615 | -
15-methyl-3-oxo-hexa-decanoyl-ACP:NADP+ oxidoreductase | H+ + NADPH + 15-methyl-3-oxo-hexa-decanoyl-ACP <-> NADP + 15-methyl-3-hydroxy-hexa-decanoyl-ACP | cytosol | 1.1.1.100 | CP102279_1_2615 | -
4-methyl-3-oxo-pentanoyl-ACP:NADP+ oxidoreductase | H+ + NADPH + 4-methyl-3-oxo-pentanoyl-ACP <-> NADP + 4-methyl-3-hydroxy-pentanoyl-ACP | cytosol | 1.1.1.100 | CP102279_1_2615 | -
6-methyl-3-oxo-heptanoyl-ACP:NADP+ oxidoreductase | H+ + NADPH + 6-methyl-3-oxo-heptanoyl-ACP <-> NADP + 6-methyl-3-hydroxy-heptanoyl-ACP | cytosol | 1.1.1.100 | CP102279_1_2615 | -
8-methyl-3-oxo-nonanoyl-ACP:NADP+ oxidoreductase | H+ + NADPH + 8-methyl-3-oxo-nonanoyl-ACP <-> NADP + 8-methyl-3-hydroxy-nonanoyl-ACP | cytosol | 1.1.1.100 | CP102279_1_2615 | -
10-methyl-3-oxo-undecanoyl-ACP:NADP+ oxidoreductase | H+ + NADPH + 10-methyl-3-oxo-undecanoyl-ACP <-> NADP + 10-methyl-3-hydroxy-undecanoyl-ACP | cytosol | 1.1.1.100 | CP102279_1_2615 | -
12-methyl-3-oxo-tridecanoyl-ACP:NADP+ oxidoreductase | H+ + NADPH + 12-methyl-3-oxo-tridecanoyl-ACP <-> NADP + 12-methyl-3-hydroxy-tridecanoyl-ACP | cytosol | 1.1.1.100 | CP102279_1_2615 | -
14-methyl-3-oxo-pentadecanoyl-ACP:NADP+ oxidoreductase | H+ + NADPH + 14-methyl-3-oxo-pentadecanoyl-ACP <-> NADP + 14-methyl-3-hydroxy-pentadecanoyl-ACP | cytosol | 1.1.1.100 | CP102279_1_2615 | -
3-Hydroxyoctodecanoyl-ACP:NADP+ oxidoreductase | H+ + NADPH + 3-Oxooctodecanoyl-ACP <-> NADP + 3-Hydroxyoctodecanoyl-ACP | cytosol | 1.1.1.100 | CP102279_1_2615 | -
acyl-[acyl-carrier-protein]:NAD+ oxidoreductase | H+ + NADH + trans-2,3-Dehydroacyl-[acyl-carrier protein] -> NAD + Acyl-[acyl-carrier protein] | cytosol | 1.3.1.9 | CP102279_1_2617 | -
(3R)-3-Hydroxypalmitoyl-[acyl-carrier protein] hydro-lyase | R-3-hydroxypalmitoyl-acyl-carrierprotein- <-> H2O + 2-Hexadecenoyl-[acyl-carrier protein] | cytosol | 4.2.1.59 | - | -
rxn07579 | H+ + NADH + (2E)-Octadecenoyl-[acp] -> NAD + Stearoyl-[acyl-carrier protein] | cytosol | 1.3.1.9 | CP102279_1_2617 | -
3-oxoacyl-[acyl-carrier-protein] synthase (n-C12:1) | H+ + Malonyl-acyl-carrierprotein- + cis-dec-3-enoyl-[acyl-carrier protein] -> CO2 + ACP + 3-oxo-cis-dodec-5-enoyl-[acyl-carrier protein] | cytosol | 2.3.1.179, 2.3.1.41 | CP102279_1_2614 | -
3-oxoacyl-[acyl-carrier-protein] reductase (n-C12:1) | H+ + NADPH + 3-oxo-cis-dodec-5-enoyl-[acyl-carrier protein] <-> NADP + (R)-3-hydroxy-cis-dodec-5-enoyl-[acyl-carrier protein] | cytosol | 1.1.1.100 | CP102279_1_2615 | -
3-hydroxyacyl-[acyl-carrier-protein] dehydratase (n-C12:1) | (R)-3-hydroxy-cis-dodec-5-enoyl-[acyl-carrier protein] -> H2O + trans-3-cis-5-dodecenoyl-[acyl-carrier protein] | cytosol | 4.2.1.59 | - | -
enoyl-[acyl-carrier-protein] reductase (NADH) (n-C12:1) | H+ + NADH + trans-3-cis-5-dodecenoyl-[acyl-carrier protein] <-> NAD + cis-dodec-5-enoyl-[acyl-carrier protein] | cytosol | 1.3.1.9 | CP102279_1_2617 | -
3-oxoacyl-[acyl-carrier-protein] synthase (n-C14:1) | H+ + Malonyl-acyl-carrierprotein- + cis-dodec-5-enoyl-[acyl-carrier protein] -> CO2 + ACP + 3-oxo-cis-myristol-7-eoyl-[acyl-carrier protein] | cytosol | 2.3.1.179, 2.3.1.41 | CP102279_1_2614 | -
3-oxoacyl-[acyl-carrier-protein] reductase (n-C14:1) | H+ + NADPH + 3-oxo-cis-myristol-7-eoyl-[acyl-carrier protein] <-> NADP + (R)-3-hydroxy-cis-myristol-7-eoyl-[acyl-carrier protein] | cytosol | 1.1.1.100 | CP102279_1_2615 | -
3-hydroxyacyl-[acyl-carrier-protein] dehydratase (n-C14:1) | (R)-3-hydroxy-cis-myristol-7-eoyl-[acyl-carrier protein] -> H2O + trans-3-cis-7-myristoleoyl-[acyl-carrier protein] | cytosol | 4.2.1.59 | - | -
enoyl-[acyl-carrier-protein] reductase (NADH) (n-C14:1) | H+ + NADH + trans-3-cis-7-myristoleoyl-[acyl-carrier protein] <-> NAD + Tetradecenoyl-ACP | cytosol | 1.3.1.9 | CP102279_1_2617 | -
3-oxoacyl-[acyl-carrier-protein] synthase (n-C16:1) | H+ + Malonyl-acyl-carrierprotein- + Tetradecenoyl-ACP -> CO2 + ACP + 3-oxo-cis-palm-9-eoyl-[acyl-carrier protein] | cytosol | 2.3.1.179, 2.3.1.41 | CP102279_1_2614 | -
3-oxoacyl-[acyl-carrier-protein] reductase (n-C16:1) | H+ + NADPH + 3-oxo-cis-palm-9-eoyl-[acyl-carrier protein] <-> NADP + (R)-3-hydroxy-cis-palm-9-eoyl-[acyl-carrier protein] | cytosol | 1.1.1.100 | CP102279_1_2615 | -
3-hydroxyacyl-[acyl-carrier-protein] dehydratase (n-C16:1) | (R)-3-hydroxy-cis-palm-9-eoyl-[acyl-carrier protein] -> H2O + trans-3-cis-9-palmitoleoyl-[acyl-carrier protein] | cytosol | 4.2.1.59 | - | -
enoyl-[acyl-carrier-protein] reductase (NADH) (n-C16:1) | H+ + NADH + trans-3-cis-9-palmitoleoyl-[acyl-carrier protein] <-> NAD + Hexadecenoyl-ACP | cytosol | 1.3.1.9 | CP102279_1_2617 | -
3-oxoacyl-[acyl-carrier-protein] synthase (n-C18:1) | H+ + Malonyl-acyl-carrierprotein- + Hexadecenoyl-ACP -> CO2 + ACP + 3-oxo-cis-vacc-11-enoyl-[acyl-carrier protein] | cytosol | 2.3.1.179, 2.3.1.41 | CP102279_1_2614 | -
3-oxoacyl-[acyl-carrier-protein] reductase (n-C18:1) | H+ + NADPH + 3-oxo-cis-vacc-11-enoyl-[acyl-carrier protein] <-> NADP + (R)-3-hydroxy-cis-vacc-11-enoyl-[acyl-carrier protein] | cytosol | 1.1.1.100 | CP102279_1_2615 | -
3-hydroxyacyl-[acyl-carrier-protein] dehydratase (n-C18:1) | (R)-3-hydroxy-cis-vacc-11-enoyl-[acyl-carrier protein] -> H2O + trans-3-cis-11-vacceoyl-[acyl-carrier protein] | cytosol | 4.2.1.59 | - | -
enoyl-[acyl-carrier-protein] reductase (NADH) (n-C18:1) | H+ + NADH + trans-3-cis-11-vacceoyl-[acyl-carrier protein] <-> NAD + Octadecenoyl-ACP | cytosol | 1.3.1.9 | CP102279_1_2617 | -
b-ketoacyl synthetase (Iso-C14:0) | 12 H+ + 8 NADPH + 4 Malonyl-acyl-carrierprotein- + Iso-C6:0 ACP -> 4 H2O + 4 CO2 + 8 NADP + 4 ACP + Iso-C14:0 ACP | cytosol | 2.3.1.179, 2.3.1.41 | CP102279_1_2614 | -
b-ketoacyl synthetase (Iso-C15:0) | 12 H+ + 8 NADPH + 4 Malonyl-acyl-carrierprotein- + Iso-C7:0 ACP -> 4 H2O + 4 CO2 + 8 NADP + 4 ACP + iso-C15:0 ACP | cytosol | 2.3.1.179, 2.3.1.41 | CP102279_1_2614 | -
b-ketoacyl synthetase (C15:0) | 15 H+ + 10 NADPH + 5 Malonyl-acyl-carrierprotein- + Fatty Acid (n-C5:0 ACP) -> 5 H2O + 5 CO2 + 10 NADP + 5 ACP + pentadecanoyl-ACP (n-C15:0ACP) | cytosol | 2.3.1.179, 2.3.1.41 | CP102279_1_2614 | -
b-ketoacyl synthetase (Iso-C16:0) | 15 H+ + 10 NADPH + 5 Malonyl-acyl-carrierprotein- + Iso-C6:0 ACP -> 5 H2O + 5 CO2 + 10 NADP + 5 ACP + Iso-C16:0 ACP | cytosol | 2.3.1.179, 2.3.1.41 | CP102279_1_2614 | -
b-ketoacyl synthetase (C17:0) | 18 H+ + 12 NADPH + 6 Malonyl-acyl-carrierprotein- + Fatty Acid (n-C5:0 ACP) -> 6 H2O + 6 CO2 + 12 NADP + 6 ACP + heptadecanoyl-ACP (n-C17:0ACP) | cytosol | 2.3.1.179, 2.3.1.41 | CP102279_1_2614 | -

Genes: CP102279_1_1815, CP102279_1_2617, CP102279_1_2615, CP102279_1_2614, CP102279_1_2619